One subsystem of Lactobacillus helveticus strain MB2-1 (Tjmoutinho/Lactobacillus), a genome-scale metabolic model of Lactobacillus helveticus: 6 reactions and 4 genes.
The model file names no subsystems; reactions are grouped by the subsystem or pathway that their identifiers have in BiGG, VMH, KEGG or MetaCyc, so a group may be only a fragment of its pathway.

1. maltose glucohydrolase, EC 3.2.1.20
   H2O + Maltose → 2 D-Glucose  (cytosol)
   Genes: 1587_._23_._peg_._168

2. cellobiose glucohydrolase, EC 3.2.1.21
   H2O + CELB → 2 beta-D-Glucose  (cytosol)
   Genes: 1587_._23_._peg_._1012

3. cellobiose glucohydrolase, EC 3.2.1.21, 3.2.1.74
   H2O + CELB → 2 D-Glucose  (cytosol)
   Genes: 1587_._23_._peg_._1012

4. sucrose:phosphate alpha-D-glucosyltransferase, EC 2.4.1.7
   Phosphate + Sucrose → D-Fructose + Glucose-1-phosphate  (cytosol)

5. ATP:alpha-D-glucose-1-phosphate adenylyltransferase, EC 2.7.7.27
   ATP + Glucose-1-phosphate ⇌ PPi + ADPglucose  (cytosol)
   Genes: 1587_._23_._peg_._751

6. 3-phospho-D-glyceroyl-phosphate:alpha-D-glucose-1-phosphate 6-phosphotransferase, EC 2.7.1.106
   H+ + Glucose-1-phosphate + 1,3-Bisphospho-D-glycerate ⇌ 3-Phosphoglycerate + alpha-D-glucose-1,6-biphosphate  (cytosol)
   Genes: 1587_._23_._peg_._1187

Genes: 1587_._23_._peg_._168, 1587_._23_._peg_._751, 1587_._23_._peg_._1012, 1587_._23_._peg_._1187

Subsystem: Starch and sucrose metabolism